One subsystem of E. coli iJR904 (bioasp/meneco-pp), a genome-scale metabolic model of an organism or community that the file does not name: 37 reactions.
The model file names no subsystems; reactions are grouped by the subsystem or pathway that their identifiers have in BiGG, VMH, KEGG or MetaCyc, so a group may be only a fragment of its pathway.

- 1,4-alpha-D-glucan [extraorganism] → 1,4-alpha-D-glucan [periplasm]. 1,4-alpha-D-glucan transport via diffusion (extracellular to periplasm) irreversible (EC 2.4.1.161), no gene assigned.
- N-Acetylneuraminate [extraorganism] ⇌ N-Acetylneuraminate [periplasm]. N-acetylneuraminate transport via diffusion (extracellular to periplasm), no gene assigned.
- Adenosine [extraorganism] ⇌ Adenosine [periplasm]. Adenosine transport via diffusion (extracellular to periplasm), no gene assigned.
- Adenosylcobalamin [extraorganism] + H+ [periplasm] → H+ [cytosol] + Adenosylcobalamin [periplasm]. Adenosylcobalimin transport via ton system (extermal), no gene assigned.
- Aerobactin minus Fe3 [periplasm] + H+ [periplasm] → H+ [cytosol] + Aerobactin minus Fe3 [extraorganism]. Aerobactin secretion (to extracellular), no gene assigned.
- arbtn-fe3 [extraorganism] + H+ [periplasm] → H+ [cytosol] + arbtn-fe3 [periplasm]. Aerobactin transport via ton system (extracellular), no gene assigned.
- Cobinamide [extraorganism] + H+ [periplasm] → H+ [cytosol] + Cobinamide [periplasm]. Cobinamide transport via ton system (extermal), no gene assigned.
- Cob(I)alamin [extraorganism] + H+ [periplasm] → Cob(I)alamin [periplasm] + H+ [cytosol]. Cob(1)alamin transport via ton system (extermal), no gene assigned.
- Coprogen [extraorganism] + H+ [periplasm] → H+ [cytosol] + Coprogen [periplasm]. Coprogen transport via ton system (extracellular), no gene assigned.
- Cu+ [cytosol] + H+ [extraorganism] → H+ [cytosol] + Cu+ [extraorganism]. Copper transport out via proton antiport, no gene assigned.
- dad-2 [extraorganism] ⇌ dad-2 [periplasm]. Deoxyadenosine transport via diffusion (extracellular to periplasm), no gene assigned.
- Deoxycytidine [extraorganism] ⇌ Deoxycytidine [periplasm]. Deoxycytidine transport via diffusion (extracellular to periplasm), no gene assigned.
- Dodecanoate (n-C12:0) [extraorganism] → Dodecanoate (n-C12:0) [periplasm]. Fatty acid (dodecanoate) transport via facilitated irreversible diffusion (extracellular to periplasm), no gene assigned.
- Deoxyuridine [extraorganism] ⇌ Deoxyuridine [periplasm]. Deoxyuridine transport via diffusion (extracellular to periplasm), no gene assigned.
- Fe(III)dicitrate [extraorganism] + H+ [periplasm] → Fe(III)dicitrate [periplasm] + H+ [cytosol]. Ferric-dicitrate transport via ton system (extracellular), no gene assigned.
- Ferric 2,3-dihydroxybenzoylserine [extraorganism] + H+ [periplasm] → H+ [cytosol] + Ferric 2,3-dihydroxybenzoylserine [periplasm]. Ferric 2,3-dihydroxybenzoylserine transport via ton system (extracellular), no gene assigned.
- Fe(III)hydroxamate [extraorganism] + H+ [periplasm] → H+ [cytosol] + Fe(III)hydroxamate [periplasm]. Fe(III)hydroxamine transport via ton system (extracellular), no gene assigned.
- Ferrichrome [extraorganism] + H+ [periplasm] → H+ [cytosol] + Ferrichrome [periplasm]. Ferrichrome transport via ton system (extracellular), no gene assigned.
- Fe-enterobactin [extraorganism] + H+ [periplasm] → H+ [cytosol] + Fe-enterobactin [periplasm]. Fe-enterobactin transport via ton system (extracellular), no gene assigned.
- Generic ferrioxamine-Fe-III [extraorganism] + H+ [periplasm] → H+ [cytosol] + Generic ferrioxamine-Fe-III [periplasm]. Ferroxamine transport via ton system (extracellular), no gene assigned.
- Guanine [extraorganism] ⇌ Guanine [periplasm]. Guanine transport via diffusion (extracellular to periplasm), no gene assigned.
- Hexadecanoate (n-C16:0) [extraorganism] → Hexadecanoate (n-C16:0) [periplasm]. Hexadecanoate transport via facilitated irreversible diffusion (extracellular to periplasm), no gene assigned.
- Hexadecenoate (n-C16:1) [extraorganism] → Hexadecenoate (n-C16:1) [periplasm]. Hexadecenoate transport via facilitated irreversible diffusion (extracellular to periplasm), no gene assigned.
- Inosine [extraorganism] ⇌ Inosine [periplasm]. Inosine transport via diffusion (extracellular to periplasm), no gene assigned.
- KDO(2)-lipid IV(A) [periplasm] → KDO(2)-lipid IV(A) [extraorganism]. KDO(2)-lipid IV A transport via vector (periplasm to extracellular), no gene assigned.
- Maltohexaose [extraorganism] → Maltohexaose [periplasm]. Maltohexaose transport via diffusion (extracellular to periplasm) irreversible, no gene assigned.
- Maltopentaose [extraorganism] → Maltopentaose [periplasm]. MaltopentaoseMaltotriose transport via diffusion (extracellular to periplasm) irreversible, no gene assigned.
- Maltotriose C18H32O16 [extraorganism] → Maltotriose C18H32O16 [periplasm]. Maltotriose transport via diffusion (extracellular to periplasm) irreversible, no gene assigned.
- Maltotetraose [extraorganism] → Maltotetraose [periplasm]. MaltotetraoseMaltotriose transport via diffusion (extracellular to periplasm) irreversible, no gene assigned.
- Maltose C12H22O11 [extraorganism] → Maltose C12H22O11 [periplasm]. MaltoseMaltotriose transport via diffusion (extracellular to periplasm) irreversible, no gene assigned.
- Myo-Inositol hexakisphosphate [extraorganism] → Myo-Inositol hexakisphosphate [periplasm]. Myo-inositol phosphate transport via diffusion (extracellular to periplasm), no gene assigned.
- Octadecanoate (n-C18:0) [extraorganism] → Octadecanoate (n-C18:0) [periplasm]. Octadecanoate transport via facilitated irreversible diffusion (extracellular to periplasm), no gene assigned.
- Octadecenoate (n-C18:1) [extraorganism] → Octadecenoate (n-C18:1) [periplasm]. Octadecenoate (n-C18:1) transport via facilitated irreversible diffusion (extracellular to periplasm), no gene assigned.
- Protoheme C34H30FeN4O4 [periplasm] → Protoheme C34H30FeN4O4 [extraorganism]. Protoheme transport irreversible out via diffusion (periplasm to extracellular), no gene assigned.
- Tetradecanoate (n-C14:0) [extraorganism] → Tetradecanoate (n-C14:0) [periplasm]. Tetradecanoate transport via facilitated irreversible diffusion (extracellular to periplasm), no gene assigned.
- Tetradecenoate (n-C14:1) [extraorganism] → Tetradecenoate (n-C14:1) [periplasm]. Tetradecenoate transport via facilitated irreversible diffusion (extracellular to periplasm), no gene assigned.
- Uridine [extraorganism] ⇌ Uridine [periplasm]. Uridine transport via diffusion (extracellular to periplasm), no gene assigned.

Subsystem: Transport, Outer Membrane